Fatty acid metabolism - Pseudolactococcus carnosus
KEGG pathway lcar01212
Organism: Pseudolactococcus carnosus (Prokaryotes > Bacteria > Bacilli > Pseudolactococcus)
The steps and any description are KEGG's general ones. This genome's genes are matched to them by orthology.
Class: Pathway map

Fatty acid biosynthesis, elongation (module M00083, complete in this genome):
1. Acetyl-[acyl-carrier protein] + Malonyl-[acyl-carrier protein] => Acetoacetyl-[acp]. Acetyl-[acyl-carrier protein] + Malonyl-[acyl-carrier protein] <=> Acetoacetyl-[acp] + CO2 + Acyl-carrier protein (R04355, EC 2.3.1.179). Catalysed by 3-oxoacyl-[acyl-carrier-protein] synthase II: BHS00_06815.
2. Acetoacetyl-[acp] => (3R)-3-Hydroxybutanoyl-[acyl-carrier protein]. (3R)-3-Hydroxybutanoyl-[acyl-carrier protein] + NADP+ <=> Acetoacetyl-[acp] + NADPH + H+ (R04533, EC 1.1.1.100). Catalysed by 3-oxoacyl-[acyl-carrier protein] reductase: BHS00_01105, BHS00_06820.
3. (3R)-3-Hydroxybutanoyl-[acyl-carrier protein] => But-2-enoyl-[acyl-carrier protein]. (3R)-3-Hydroxybutanoyl-[acyl-carrier protein] <=> But-2-enoyl-[acyl-carrier protein] + H2O (R04428, EC 4.2.1.59). Catalysed by 3-hydroxyacyl-[acyl-carrier-protein] dehydratase: BHS00_06805.
4. But-2-enoyl-[acyl-carrier protein] => Butyryl-[acp]. Butyryl-[acp] + NAD+ <=> But-2-enoyl-[acyl-carrier protein] + NADH + H+ (R04429, EC 1.3.1.9). Catalysed by enoyl-[acyl-carrier protein] reductase II: BHS00_06830.
5. Butyryl-[acp] + Malonyl-[acyl-carrier protein] => 3-Oxohexanoyl-[acp]. Butyryl-[acp] + Malonyl-[acyl-carrier protein] <=> 3-Oxohexanoyl-[acp] + CO2 + Acyl-carrier protein (R04952, EC 2.3.1.179). Catalysed by 3-oxoacyl-[acyl-carrier-protein] synthase II: BHS00_06815.
6. 3-Oxohexanoyl-[acp] => (3R)-3-Hydroxyhexanoyl-[acyl-carrier protein]. (3R)-3-Hydroxyhexanoyl-[acyl-carrier protein] + NADP+ <=> 3-Oxohexanoyl-[acp] + NADPH + H+ (R04953, EC 1.1.1.100). Catalysed by 3-oxoacyl-[acyl-carrier protein] reductase: BHS00_01105, BHS00_06820.
7. (3R)-3-Hydroxyhexanoyl-[acyl-carrier protein] => trans-Hex-2-enoyl-[acp]. (3R)-3-Hydroxyhexanoyl-[acyl-carrier protein] <=> trans-Hex-2-enoyl-[acp] + H2O (R04954, EC 4.2.1.59). Catalysed by 3-hydroxyacyl-[acyl-carrier-protein] dehydratase: BHS00_06805.
8. trans-Hex-2-enoyl-[acp] => Hexanoyl-[acp]. Hexanoyl-[acp] + NAD+ <=> trans-Hex-2-enoyl-[acp] + NADH + H+ (R04955, EC 1.3.1.9). Catalysed by enoyl-[acyl-carrier protein] reductase II: BHS00_06830.
9. Hexanoyl-[acp] + Malonyl-[acyl-carrier protein] => 3-Oxooctanoyl-[acp]. Hexanoyl-[acp] + Malonyl-[acyl-carrier protein] <=> 3-Oxooctanoyl-[acp] + CO2 + Acyl-carrier protein (R04957, EC 2.3.1.179). Catalysed by 3-oxoacyl-[acyl-carrier-protein] synthase II: BHS00_06815.
10. 3-Oxooctanoyl-[acp] => (3R)-3-Hydroxyoctanoyl-[acyl-carrier protein]. (3R)-3-Hydroxyoctanoyl-[acyl-carrier protein] + NADP+ <=> 3-Oxooctanoyl-[acp] + NADPH + H+ (R04536, EC 1.1.1.100). Catalysed by 3-oxoacyl-[acyl-carrier protein] reductase: BHS00_01105, BHS00_06820.
11. (3R)-3-Hydroxyoctanoyl-[acyl-carrier protein] => trans-Oct-2-enoyl-[acp]. (3R)-3-Hydroxyoctanoyl-[acyl-carrier protein] <=> trans-Oct-2-enoyl-[acp] + H2O (R04537, EC 4.2.1.59). Catalysed by 3-hydroxyacyl-[acyl-carrier-protein] dehydratase: BHS00_06805.
12. trans-Oct-2-enoyl-[acp] => Octanoyl-[acp]. Octanoyl-[acp] + NAD+ <=> trans-Oct-2-enoyl-[acp] + NADH + H+ (R04958, EC 1.3.1.9). Catalysed by enoyl-[acyl-carrier protein] reductase II: BHS00_06830.
13. Octanoyl-[acp] + Malonyl-[acyl-carrier protein] => 3-Oxodecanoyl-[acp]. Octanoyl-[acp] + Malonyl-[acyl-carrier protein] <=> 3-Oxodecanoyl-[acp] + CO2 + Acyl-carrier protein (R04960, EC 2.3.1.179). Catalysed by 3-oxoacyl-[acyl-carrier-protein] synthase II: BHS00_06815.
14. 3-Oxodecanoyl-[acp] => (3R)-3-Hydroxydecanoyl-[acyl-carrier protein]. (3R)-3-Hydroxydecanoyl-[acyl-carrier protein] + NADP+ <=> 3-Oxodecanoyl-[acp] + NADPH (R04534, EC 1.1.1.100). Catalysed by 3-oxoacyl-[acyl-carrier protein] reductase: BHS00_01105, BHS00_06820.
15. (3R)-3-Hydroxydecanoyl-[acyl-carrier protein] => trans-Dec-2-enoyl-[acp]. (3R)-3-Hydroxydecanoyl-[acyl-carrier protein] <=> trans-Dec-2-enoyl-[acp] + H2O (R04535, EC 4.2.1.59). Catalysed by 3-hydroxyacyl-[acyl-carrier-protein] dehydratase: BHS00_06805.
16. trans-Dec-2-enoyl-[acp] => Decanoyl-[acp]. Decanoyl-[acp] + NAD+ <=> trans-Dec-2-enoyl-[acp] + NADH + H+ (R04961, EC 1.3.1.9). Catalysed by enoyl-[acyl-carrier protein] reductase II: BHS00_06830.
17. Decanoyl-[acp] + Malonyl-[acyl-carrier protein] => 3-Oxododecanoyl-[acp]. Decanoyl-[acp] + Malonyl-[acyl-carrier protein] <=> 3-Oxododecanoyl-[acp] + CO2 + Acyl-carrier protein (R04963, EC 2.3.1.179). Catalysed by 3-oxoacyl-[acyl-carrier-protein] synthase II: BHS00_06815.
18. 3-Oxododecanoyl-[acp] => (3R)-3-Hydroxydodecanoyl-[acyl-carrier protein]. (3R)-3-Hydroxydodecanoyl-[acyl-carrier protein] + NADP+ <=> 3-Oxododecanoyl-[acp] + NADPH + H+ (R04964, EC 1.1.1.100). Catalysed by 3-oxoacyl-[acyl-carrier protein] reductase: BHS00_01105, BHS00_06820.
19. (3R)-3-Hydroxydodecanoyl-[acyl-carrier protein] => trans-Dodec-2-enoyl-[acp]. (3R)-3-Hydroxydodecanoyl-[acyl-carrier protein] <=> trans-Dodec-2-enoyl-[acp] + H2O (R04965, EC 4.2.1.59). Catalysed by 3-hydroxyacyl-[acyl-carrier-protein] dehydratase: BHS00_06805.
20. trans-Dodec-2-enoyl-[acp] => Dodecanoyl-[acyl-carrier protein]. Dodecanoyl-[acyl-carrier protein] + NAD+ <=> trans-Dodec-2-enoyl-[acp] + NADH + H+ (R04724, EC 1.3.1.9). Catalysed by enoyl-[acyl-carrier protein] reductase II: BHS00_06830.
21. Dodecanoyl-[acyl-carrier protein] + Malonyl-[acyl-carrier protein] => 3-Oxotetradecanoyl-[acp]. Dodecanoyl-[acyl-carrier protein] + Malonyl-[acyl-carrier protein] <=> 3-Oxotetradecanoyl-[acp] + CO2 + Acyl-carrier protein (R04726, EC 2.3.1.179). Catalysed by 3-oxoacyl-[acyl-carrier-protein] synthase II: BHS00_06815.
22. 3-Oxotetradecanoyl-[acp] => (3R)-3-Hydroxytetradecanoyl-[acyl-carrier protein]. (3R)-3-Hydroxytetradecanoyl-[acyl-carrier protein] + NADP+ <=> 3-Oxotetradecanoyl-[acp] + NADPH + H+ (R04566, EC 1.1.1.100). Catalysed by 3-oxoacyl-[acyl-carrier protein] reductase: BHS00_01105, BHS00_06820.
23. (3R)-3-Hydroxytetradecanoyl-[acyl-carrier protein] => trans-Tetradec-2-enoyl-[acp]. (3R)-3-Hydroxytetradecanoyl-[acyl-carrier protein] <=> trans-Tetradec-2-enoyl-[acp] + H2O (R04568, EC 4.2.1.59). Catalysed by 3-hydroxyacyl-[acyl-carrier-protein] dehydratase: BHS00_06805.
24. trans-Tetradec-2-enoyl-[acp] => Tetradecanoyl-[acp]. Tetradecanoyl-[acp] + NAD+ <=> trans-Tetradec-2-enoyl-[acp] + NADH + H+ (R04966, EC 1.3.1.9). Catalysed by enoyl-[acyl-carrier protein] reductase II: BHS00_06830.
25. Tetradecanoyl-[acp] + Malonyl-[acyl-carrier protein] => 3-Oxohexadecanoyl-[acp]. Tetradecanoyl-[acp] + Malonyl-[acyl-carrier protein] <=> 3-Oxohexadecanoyl-[acp] + CO2 + Acyl-carrier protein (R04968, EC 2.3.1.179). Catalysed by 3-oxoacyl-[acyl-carrier-protein] synthase II: BHS00_06815.
26. 3-Oxohexadecanoyl-[acp] => (3R)-3-Hydroxypalmitoyl-[acyl-carrier protein]. (3R)-3-Hydroxypalmitoyl-[acyl-carrier protein] + NADP+ <=> 3-Oxohexadecanoyl-[acp] + NADPH + H+ (R04543, EC 1.1.1.100). Catalysed by 3-oxoacyl-[acyl-carrier protein] reductase: BHS00_01105, BHS00_06820.
27. (3R)-3-Hydroxypalmitoyl-[acyl-carrier protein] => trans-Hexadec-2-enoyl-[acp]. (3R)-3-Hydroxypalmitoyl-[acyl-carrier protein] <=> trans-Hexadec-2-enoyl-[acp] + H2O (R04544, EC 4.2.1.59). Catalysed by 3-hydroxyacyl-[acyl-carrier-protein] dehydratase: BHS00_06805.
28. trans-Hexadec-2-enoyl-[acp] => Hexadecanoyl-[acp]. Hexadecanoyl-[acp] + NAD+ <=> trans-Hexadec-2-enoyl-[acp] + NADH + H+ (R04969, EC 1.3.1.9). Catalysed by enoyl-[acyl-carrier protein] reductase II: BHS00_06830.

Fatty acid biosynthesis, initiation (module M00082, complete in this genome):
1. Acetyl-CoA => Malonyl-CoA. ATP + Acetyl-CoA + HCO3- <=> ADP + Orthophosphate + Malonyl-CoA (R00742, EC 6.4.1.2). Catalysed by acetyl-CoA carboxylase, biotin carboxylase subunit: BHS00_06800; acetyl-CoA carboxylase carboxyl transferase subunit alpha: BHS00_06790; acetyl-CoA carboxylase carboxyl transferase subunit beta: BHS00_06795; acetyl-CoA carboxylase biotin carboxyl carrier protein: BHS00_06810.
2. Malonyl-CoA => Malonyl-[acyl-carrier protein]. Malonyl-CoA + Acyl-carrier protein <=> CoA + Malonyl-[acyl-carrier protein] (R01626, EC 2.3.1.39). Catalysed by [acyl-carrier-protein] S-malonyltransferase: BHS00_06825.
3. From the substrate of step 1: Acetyl-CoA => Acetyl-[acyl-carrier protein]. Reaction R01624. No gene is listed for this step.
4. Acetyl-[acyl-carrier protein] + Malonyl-[acyl-carrier protein] => Acetoacetyl-[acp]. Reaction R04355 (BHS00_06815), as in step 1 of module M00083.
  Alternative to steps 3-4: Acetyl-CoA + Malonyl-[acyl-carrier protein] => Acetoacetyl-[acp]. Acetyl-CoA + Malonyl-[acyl-carrier protein] <=> Acetoacetyl-[acp] + CoA + CO2 (R10707, EC 2.3.1.180). Catalysed by 3-oxoacyl-[acyl-carrier-protein] synthase III: BHS00_06840.

Further reactions:
  Hexadecanoyl-[acp] => 3-Oxostearoyl-[acp]. Hexadecanoyl-[acp] + Malonyl-[acyl-carrier protein] <=> 3-Oxostearoyl-[acp] + Acyl-carrier protein + CO2 (R07762, EC 2.3.1.179). Catalysed by 3-oxoacyl-[acyl-carrier-protein] synthase II: BHS00_06815.
  3-Oxostearoyl-[acp] => (3R)-3-Hydroxyoctadecanoyl-[acyl-carrier protein]. 3-Oxostearoyl-[acp] + NADPH + H+ <=> (3R)-3-Hydroxyoctadecanoyl-[acyl-carrier protein] + NADP+ (R07763, EC 1.1.1.100). Catalysed by 3-oxoacyl-[acyl-carrier protein] reductase: BHS00_01105, BHS00_06820.
  (3R)-3-Hydroxyoctadecanoyl-[acyl-carrier protein] => (2E)-Octadecenoyl-[acp]. (3R)-3-Hydroxyoctadecanoyl-[acyl-carrier protein] <=> (2E)-Octadecenoyl-[acp] + H2O (R07764, EC 2.3.1.-, 4.2.1.-). Catalysed by 3-hydroxyacyl-[acyl-carrier-protein] dehydratase: BHS00_06805.
  (2E)-Octadecenoyl-[acp] => Octadecanoyl-[acyl-carrier protein]. (2E)-Octadecenoyl-[acp] + NADH + H+ <=> Octadecanoyl-[acyl-carrier protein] + NAD+ (R07765, EC 1.3.1.9). Catalysed by enoyl-[acyl-carrier protein] reductase II: BHS00_06830.

Modules complete in this genome:
  Fatty acid biosynthesis, initiation (M00082)
  Fatty acid biosynthesis, elongation (M00083)

Related pathways:
  Citrate cycle (TCA cycle)
